Nucleotide interconversion in Clostridium botulinum A str. ATCC 3502
Subsystem of AGORA 1.03 Clostridium botulinum A str. ATCC 3502, a genome-scale metabolic model of Clostridium botulinum A str. ATCC 3502. It holds 61 reactions and 39 genes.

1. deoxycytidine kinase
   ATP + Deoxycytidine <-> ADP + dCMP + H+  (cytosol)

2. Cytidylate Kinase (dCMP), EC 2.7.4.13, 2.7.4.14, 2.7.4.25
   ATP + dCMP <-> ADP + dCDP  (cytosol)
   Genes: g.1398.peg.378

3. Nucleoside-Diphosphate Kinase (ATP:dCDP), EC 2.7.4.6
   ATP + dCDP <-> ADP + dCTP  (cytosol)

4. Adenylate Kinase, EC 2.7.4.3
   AMP + ATP <-> 2 ADP  (cytosol)
   Genes: g.1398.peg.2938

5. Adenylate Cyclase, EC 4.6.1.1
   ATP -> 3,5-cyclic AMP(1-) + Diphosphate  (cytosol)
   Genes: g.1398.peg.619 or g.1398.peg.619

6. ADPribose Diphosphatase, EC 3.6.1.13
   ADPribose + H2O -> AMP + 2 H+ + alpha-D-Ribose 5-phosphate  (cytosol)
   Genes: g.1398.peg.3340 or g.1398.peg.3302 or g.1398.peg.429

7. Adenylosuccinate Synthase, EC 6.3.4.4
   L-aspartate(1-) + GTP + IMP -> N6-(1,2-Dicarboxyethyl)-AMP + GDP + 2 H+ + phosphate  (cytosol)
   Genes: g.1398.peg.2629

8. 3, 5-Bisphosphate Nucleotidase, EC 3.1.3.7, 3.1.3.97
   H2O + adenosine 3,5-bismonophosphate(4-) -> AMP + phosphate  (cytosol)
   Genes: unknown gene

9. ATPcytidine 5-Phosphotransferase, EC 2.7.1.213, 2.7.1.48
   ATP + Cytidine -> ADP + CMP + H+  (cytosol)
   Genes: g.1398.peg.1825 or g.1398.peg.1435

10. cytidine kinase (GTP), EC 2.7.1.213, 2.7.1.48
   Cytidine + GTP -> CMP + GDP + H+  (cytosol)
   Genes: g.1398.peg.1825 or g.1398.peg.1435

11. Cytidylate Kinase (CMP), EC 2.7.4.14, 2.7.4.25
   ATP + CMP <-> ADP + CDP  (cytosol)
   Genes: g.1398.peg.378

12. Nucleoside-Diphosphate Kinase (ATP:CDP), EC 2.7.4.6
   ATP + CDP <-> ADP + CTP  (cytosol)

13. ribonucleoside-triphosphate reductase (CTP), EC 1.17.4.2
   CTP + Reduced thioredoxin -> dCTP + H2O + Oxidized thioredoxin  (cytosol)
   Genes: g.1398.peg.3590

14. Ribonucleoside-Diphosphate Reductase (CDP), EC 1.17.4.1
   CDP + Reduced thioredoxin -> dCDP + H2O + Oxidized thioredoxin  (cytosol)
   Genes: g.1398.peg.1441 or g.1398.peg.1699

15. Deoxyuridine Kinase (ATP:Deoxyuridine), EC 2.7.1.145, 2.7.1.21
   ATP + Deoxyuridine -> ADP + dUMP + H+  (cytosol)
   Genes: g.1398.peg.781

16. Thymidylate Synthase, EC 2.1.1.45
   dUMP + 5,10-Methylenetetrahydrofolate -> 7,8-Dihydrofolate + dTMP  (cytosol)
   Genes: g.1398.peg.3576

17. DTMP Kinase, EC 2.7.4.12, 2.7.4.13, 2.7.4.9
   ATP + dTMP -> ADP + dTDP  (cytosol)
   Genes: g.1398.peg.3504

18. Nucleoside-Diphosphate Kinase (ATP:dTDP), EC 2.7.4.6
   ATP + dTDP <-> ADP + dTTP  (cytosol)

19. ATP:dUMP Phosphotransferase
   ATP + dUMP <-> ADP + dUDP  (cytosol)
   Genes: g.1398.peg.1142

20. Nucleoside-Diphosphate Kinase (ATP:dUDP), EC 2.7.4.6
   ATP + dUDP <-> ADP + dUTP  (cytosol)

21. Deoxyuridine Phosphorylase, EC 2.4.2.1, 2.4.2.2, 2.4.2.3
   Deoxyuridine + phosphate <-> 2-Deoxy-D-ribose 1-phosphate + uracil  (cytosol)
   Genes: g.1398.peg.181 or g.1398.peg.617

22. IMP Dehydrogenase, EC 1.1.1.205
   H2O + IMP + NAD+ -> H+ + NADH + Xanthosine 5-phosphate  (cytosol)
   Genes: g.1398.peg.2680 or g.1398.peg.1097

23. GMP Synthase, EC 6.3.5.2
   ATP + L-glutamine + H2O + Xanthosine 5-phosphate -> AMP + L-glutamate(1-) + GMP + 2 H+ + Diphosphate  (cytosol)
   Genes: g.1398.peg.2312

24. Guanylate Kinase (GMP:ATP), EC 2.7.4.8
   ATP + GMP <-> ADP + GDP  (cytosol)
   Genes: g.1398.peg.1142 or g.1398.peg.1142

25. guanylate kinase (GMPdATP), EC 2.7.4.8
   dATP + GMP <-> dADP + GDP  (cytosol)
   Genes: g.1398.peg.1142

26. Nucleoside-Diphosphate Kinase (ATP:dADP), EC 2.7.4.6
   ATP + dADP <-> ADP + dATP  (cytosol)

27. ATP:AMP Phosphotransferase Ec:2.7.4.11
   ATP + dAMP(2-) <-> ADP + dADP  (cytosol)
   Genes: g.1398.peg.2938

28. 5-Nucleotidase (GMP), EC 3.1.3.5
   GMP + H2O -> Guanosine + phosphate  (cytosol)

29. Guanosine ribohydrolase, EC 3.2.2.1, 3.2.2.8
   Guanosine + H2O -> Guanine + D-ribose  (cytosol)
   Genes: g.1398.peg.1505

30. Guanosine Aminohydrolase, EC 3.5.4.15
   Guanosine + H2O + H+ <-> Ammonium + xanthosine  (cytosol)
   Genes: g.1398.peg.869

31. Purine-Nucleoside Phosphorylase (Xanthosine), EC 2.4.2.-, 2.4.2.1
   phosphate + xanthosine <-> alpha-D-Ribose 1-phosphate + Xanthine  (cytosol)
   Genes: g.1398.peg.181

32. Purine-Nucleoside Phosphorylase (Adenosine), EC 2.4.2.1
   Adenosine + phosphate <-> Adenine + alpha-D-Ribose 1-phosphate  (cytosol)
   Genes: g.1398.peg.181

33. adenine deaminase, EC 3.5.4.2
   Adenine + H2O + H+ -> Hypoxanthine + Ammonium  (cytosol)
   Genes: g.1398.peg.2336

34. hypoxanthine dehydrogenase, EC 1.17.1.4
   H2O + Hypoxanthine + NAD+ -> H+ + NADH + Xanthine  (cytosol)
   Genes: (g.1398.peg.2232 or g.1398.peg.2601 or g.1398.peg.1852 or g.1398.peg.436) or (g.1398.peg.1252 or g.1398.peg.2697 or g.1398.peg.452) or (g.1398.peg.2910 or g.1398.peg.323 or g.1398.peg.1815)

35. Xanthosine hydrolase, EC 3.2.2.1
   H2O + xanthosine -> D-ribose + Xanthine  (cytosol)
   Genes: g.1398.peg.1505

36. 5-Nucleotidase (XMP), EC 3.1.3.5
   H2O + Xanthosine 5-phosphate -> phosphate + xanthosine  (cytosol)

37. Inosine hydrolase, EC 3.2.2.1, 3.2.2.2, 3.2.2.8
   H2O + Inosine -> Hypoxanthine + D-ribose  (cytosol)
   Genes: g.1398.peg.1505

38. Nucleoside-Diphosphate Kinase (ATP:GDP), EC 2.7.4.6
   ATP + GDP <-> ADP + GTP  (cytosol)

39. Nucleoside-Diphosphate Kinase (ATP:UDP), EC 2.7.4.6
   ATP + UDP <-> ADP + UTP  (cytosol)

40. CTP Synthase (NH3), EC 6.3.4.2
   ATP + Ammonium + UTP -> ADP + CTP + 2 H+ + phosphate  (cytosol)
   Genes: g.1398.peg.541 or g.1398.peg.1480

41. UTPcytidine 5-phosphotransferase
   Cytidine + UTP -> CMP + H+ + UDP  (cytosol)
   Genes: g.1398.peg.1825 or g.1398.peg.1435

42. ribonucleoside-triphosphate reductase (UTP), EC 1.17.4.2
   Reduced thioredoxin + UTP -> dUTP + H2O + Oxidized thioredoxin  (cytosol)
   Genes: g.1398.peg.3590

43. 5-Nucleotidase (dAMP), EC 3.1.3.5, 3.1.3.89
   dAMP(2-) + H2O -> 2-deoxyadenosine + phosphate  (cytosol)

44. Deoxyadenosine Deaminase, EC 3.5.4.4
   2-deoxyadenosine + H2O + H+ -> Deoxyinosine + Ammonium  (cytosol)
   Genes: g.1398.peg.3211

45. 5-Nucleotidase (AMP), EC 3.1.3.5
   AMP + H2O -> Adenosine + phosphate  (cytosol)

46. Adenosine Kinase, EC 2.7.1.20, 2.7.1.74
   Adenosine + ATP -> ADP + AMP + H+  (cytosol)
   Genes: g.1398.peg.2385

47. Ribonucleoside-Diphosphate Reductase (ADP), EC 1.17.4.1
   ADP + Reduced thioredoxin -> dADP + H2O + Oxidized thioredoxin  (cytosol)
   Genes: g.1398.peg.1441 or g.1398.peg.1699

48. Ribonucleoside-Diphosphate Reductase (GDP), EC 1.17.4.1
   GDP + Reduced thioredoxin -> dGDP + H2O + Oxidized thioredoxin  (cytosol)
   Genes: g.1398.peg.1441 or g.1398.peg.1699

49. Deoxyguanylate Kinase (dGMP:ATP), EC 2.7.4.12, 2.7.4.13, 2.7.4.8
   ATP + dGMP <-> ADP + dGDP  (cytosol)
   Genes: g.1398.peg.1142 or g.1398.peg.1142

50. Nucleoside-Diphosphate Kinase (ATP:dGDP), EC 2.7.4.6
   ATP + dGDP <-> ADP + dGTP  (cytosol)

51. Nucleoside triphosphate tripolyhydrolase, EC 3.1.5.1
   dGTP + H2O -> Deoxyguanosine + triphosphate(5-)  (cytosol)
   Genes: g.1398.peg.2559

52. ATP:Deoxyguanosine 5-Phosphotransferase
   ATP + Deoxyguanosine -> ADP + dGMP + H+  (cytosol)

53. 5-Nucleotidase (dGMP), EC 3.1.3.5, 3.1.3.89
   dGMP + H2O -> Deoxyguanosine + phosphate  (cytosol)

54. adenylate kinase (Inorganic triphosphate), EC 2.7.4.3
   AMP + triphosphate(5-) <-> ADP + Diphosphate  (cytosol)
   Genes: g.1398.peg.2938

55. Ribonucleoside-Diphosphate Reductase (UDP), EC 1.17.4.1
   Reduced thioredoxin + UDP -> dUDP + H2O + Oxidized thioredoxin  (cytosol)
   Genes: g.1398.peg.1441 or g.1398.peg.1699

56. ribonucleoside-triphosphate reductase (ATP), EC 1.17.4.2
   ATP + Reduced thioredoxin -> dATP + H2O + Oxidized thioredoxin  (cytosol)
   Genes: g.1398.peg.3590

57. ribonucleoside-triphosphate reductase (GTP), EC 1.17.4.2
   GTP + Reduced thioredoxin -> dGTP + H2O + Oxidized thioredoxin  (cytosol)
   Genes: g.1398.peg.3590

58. Thymidine Kinase (ATP:Thymidine), EC 2.7.1.145, 2.7.1.21
   ATP + Thymidine -> ADP + dTMP + H+  (cytosol)
   Genes: g.1398.peg.781

59. UMP Kinase, EC 2.7.4.14, 2.7.4.22, 2.7.4.4
   ATP + UMP <-> ADP + UDP  (cytosol)
   Genes: g.1398.peg.2938 or g.1398.peg.1142

60. ITPcytidine 5-phosphotransferase
   Cytidine + ITP(3-) -> CMP + H+ + IDP(3-)  (cytosol)
   Genes: g.1398.peg.378

61. Nucleoside-Diphosphate Kinase (ATP:IDP), EC 2.7.4.6
   ATP + IDP(3-) <-> ADP + ITP(3-)  (cytosol)

Genes: g.1398.peg.2336, g.1398.peg.2938, g.1398.peg.619, g.1398.peg.2385, g.1398.peg.3340, g.1398.peg.3302, g.1398.peg.429, g.1398.peg.2629, g.1398.peg.541, g.1398.peg.1480, g.1398.peg.1825, g.1398.peg.1435, g.1398.peg.378, g.1398.peg.3211, g.1398.peg.1142, g.1398.peg.3504, g.1398.peg.781, g.1398.peg.181, g.1398.peg.617, g.1398.peg.2312, g.1398.peg.1505, g.1398.peg.2232, g.1398.peg.2601, g.1398.peg.1852, g.1398.peg.436, g.1398.peg.1252, g.1398.peg.2697, g.1398.peg.452, g.1398.peg.2910, g.1398.peg.323, g.1398.peg.1815, g.1398.peg.2680, g.1398.peg.1097, g.1398.peg.2559, g.1398.peg.1441, g.1398.peg.1699, g.1398.peg.3590, g.1398.peg.3576, g.1398.peg.869